Purine metabolism - Listeria monocytogenes 6179 (serotype 1/2a)
KEGG pathway lmoq00230
Organism: Listeria monocytogenes 6179 (serotype 1/2a) (Prokaryotes > Bacteria > Bacilli > Listeria)
Genes are placed on KEGG's reference pathway by orthology. The organism may not use every step.
Class: Metabolism > Nucleotide metabolism

[De novo purine biosynthesis, PRPP + glutamine => IMP (module M00048, complete in this genome)]
1. 5-Phospho-alpha-D-ribose 1-diphosphate + L-Glutamine => 5-Phosphoribosylamine. 5-Phosphoribosylamine + Diphosphate + L-Glutamate <=> L-Glutamine + 5-Phospho-alpha-D-ribose 1-diphosphate + H2O (R01072, EC 2.4.2.14). Catalysed by amidophosphoribosyltransferase: purF (LM6179_02529).
2. 5-Phosphoribosylamine => 5'-Phosphoribosylglycinamide. ATP + 5-Phosphoribosylamine + Glycine <=> ADP + Orthophosphate + 5'-Phosphoribosylglycinamide (R04144, EC 6.3.4.13). Catalysed by phosphoribosylamine---glycine ligase: purD (LM6179_02525).
3. 5'-Phosphoribosylglycinamide => 5'-Phosphoribosyl-N-formylglycinamide. 10-Formyltetrahydrofolate + 5'-Phosphoribosylglycinamide <=> Tetrahydrofolate + 5'-Phosphoribosyl-N-formylglycinamide (R04325, EC 2.1.2.2). Catalysed by phosphoribosylglycinamide formyltransferase 1: purN (LM6179_02527).
4. 5'-Phosphoribosyl-N-formylglycinamide => 2-(Formamido)-N1-(5'-phosphoribosyl)acetamidine. ATP + 5'-Phosphoribosyl-N-formylglycinamide + L-Glutamine + H2O <=> ADP + Orthophosphate + 2-(Formamido)-N1-(5'-phosphoribosyl)acetamidine + L-Glutamate (R04463, EC 6.3.5.3). Catalysed by phosphoribosylformylglycinamidine synthase subunit PurS: purS (LM6179_02532); phosphoribosylformylglycinamidine synthase subunit PurQ / glutaminase: purQ (LM6179_02531); phosphoribosylformylglycinamidine synthase subunit PurL: purL (LM6179_02530).
5. 2-(Formamido)-N1-(5'-phosphoribosyl)acetamidine => Aminoimidazole ribotide. ATP + 2-(Formamido)-N1-(5'-phosphoribosyl)acetamidine <=> ADP + Orthophosphate + Aminoimidazole ribotide (R04208, EC 6.3.3.1). Catalysed by phosphoribosylformylglycinamidine cyclo-ligase: purM (LM6179_02528).
6. Aminoimidazole ribotide => 5-Carboxyamino-1-(5-phospho-D-ribosyl)imidazole. ATP + Aminoimidazole ribotide + HCO3- <=> ADP + Orthophosphate + 5-Carboxyamino-1-(5-phospho-D-ribosyl)imidazole (R07404, EC 6.3.4.18). Catalysed by 5-(carboxyamino)imidazole ribonucleotide synthase: purK (LM6179_02535).
7. 5-Carboxyamino-1-(5-phospho-D-ribosyl)imidazole <=> 1-(5-Phospho-D-ribosyl)-5-amino-4-imidazolecarboxylate (R07405, EC 5.4.99.18). Catalysed by 5-(carboxyamino)imidazole ribonucleotide mutase: purE (LM6179_02536).
8. 1-(5-Phospho-D-ribosyl)-5-amino-4-imidazolecarboxylate <=> 1-(5'-Phosphoribosyl)-5-amino-4-(N-succinocarboxamide)-imidazole. ATP + 1-(5-Phospho-D-ribosyl)-5-amino-4-imidazolecarboxylate + L-Aspartate <=> ADP + Orthophosphate + 1-(5'-Phosphoribosyl)-5-amino-4-(N-succinocarboxamide)-imidazole (R04591, EC 6.3.2.6). Catalysed by phosphoribosylaminoimidazole-succinocarboxamide synthase: LM6179_02533.
9. 1-(5'-Phosphoribosyl)-5-amino-4-(N-succinocarboxamide)-imidazole <=> 1-(5'-Phosphoribosyl)-5-amino-4-imidazolecarboxamide. 1-(5'-Phosphoribosyl)-5-amino-4-(N-succinocarboxamide)-imidazole <=> Fumarate + 1-(5'-Phosphoribosyl)-5-amino-4-imidazolecarboxamide (R04559, EC 4.3.2.2). Catalysed by adenylosuccinate lyase: purB (LM6179_02534).
10. 1-(5'-Phosphoribosyl)-5-amino-4-imidazolecarboxamide => 1-(5'-Phosphoribosyl)-5-formamido-4-imidazolecarboxamide. 10-Formyltetrahydrofolate + 1-(5'-Phosphoribosyl)-5-amino-4-imidazolecarboxamide <=> Tetrahydrofolate + 1-(5'-Phosphoribosyl)-5-formamido-4-imidazolecarboxamide (R04560, EC 2.1.2.3). Catalysed by phosphoribosylaminoimidazolecarboxamide formyltransferase / IMP cyclohydrolase: purH (LM6179_02526).
11. 1-(5'-Phosphoribosyl)-5-formamido-4-imidazolecarboxamide <=> IMP. IMP + H2O <=> 1-(5'-Phosphoribosyl)-5-formamido-4-imidazolecarboxamide (R01127, EC 3.5.4.10). Catalysed by phosphoribosylaminoimidazolecarboxamide formyltransferase / IMP cyclohydrolase: purH.

[Guanine ribonucleotide biosynthesis, IMP => GDP,GTP (module M00050, complete in this genome)]
1. IMP => Xanthosine 5'-phosphate. IMP + NAD+ + H2O <=> Xanthosine 5'-phosphate + NADH + H+ (R01130, EC 1.1.1.205). Catalysed by IMP dehydrogenase: guaB (LM6179_00179), LM6179_00426.
2. Xanthosine 5'-phosphate => GMP. ATP + Xanthosine 5'-phosphate + Ammonia <=> AMP + Diphosphate + GMP (R01230, EC 6.3.5.2). Catalysed by GMP synthase (glutamine-hydrolysing): guaA (LM6179_01416). Alternatively: ATP + Xanthosine 5'-phosphate + L-Glutamine + H2O <=> AMP + Diphosphate + GMP + L-Glutamate (R01231, EC 6.3.5.2). Catalysed by GMP synthase (glutamine-hydrolysing): guaA.
3. GMP <=> GDP. ATP + GMP <=> ADP + GDP (R00332, EC 2.7.4.8). Catalysed by guanylate kinase: gmk (LM6179_02597).
4. GDP <=> GTP. ATP + GDP <=> ADP + GTP (R00330, EC 2.7.4.6). Catalysed by nucleoside-diphosphate kinase: ndk (LM6179_02698).

[Adenine ribonucleotide biosynthesis, IMP => ADP,ATP (module M00049, complete in this genome)]
1. IMP => N6-(1,2-Dicarboxyethyl)-AMP. GTP + IMP + L-Aspartate <=> GDP + Orthophosphate + N6-(1,2-Dicarboxyethyl)-AMP (R01135, EC 6.3.4.4). Catalysed by adenylosuccinate synthase: LM6179_00334.
2. N6-(1,2-Dicarboxyethyl)-AMP => AMP. N6-(1,2-Dicarboxyethyl)-AMP <=> Fumarate + AMP (R01083, EC 4.3.2.2). Catalysed by adenylosuccinate lyase: purB.
3. AMP <=> ADP. ATP + AMP <=> 2 ADP (R00127, EC 2.7.4.3). Catalysed by adenylate kinase: LM6179_00022.
4. ADP <=> ATP. ATP + NDP <=> ADP + Nucleoside triphosphate (R00331, EC 2.7.4.6). Catalysed by nucleoside-diphosphate kinase: ndk.

[Deoxyribonucleotide biosynthesis, ADP/GDP/CDP/UDP => dATP/dGTP/dCTP/dUTP (module M00053, complete in this genome)]
1. ADP => dADP. dADP + Thioredoxin disulfide + H2O <=> Thioredoxin + ADP (R02017, EC 1.17.4.1). Catalysed by ribonucleoside-diphosphate reductase alpha chain: LM6179_02931; ribonucleoside-diphosphate reductase beta chain: LM6179_02930.
2. dADP <=> dATP. ATP + dADP <=> ADP + dATP (R01137, EC 2.7.4.6). Catalysed by nucleoside-diphosphate kinase: ndk.
3. New starting compound: GDP => dGDP. dGDP + Thioredoxin disulfide + H2O <=> GDP + Thioredoxin (R02019, EC 1.17.4.1). Catalysed by ribonucleoside-diphosphate reductase alpha chain: LM6179_02931; ribonucleoside-diphosphate reductase beta chain: LM6179_02930.
4. dGDP <=> dGTP. ATP + dGDP <=> ADP + dGTP (R01857, EC 2.7.4.6). Catalysed by nucleoside-diphosphate kinase: ndk.
5. New starting compound: CDP => dCDP. dCDP + Thioredoxin disulfide + H2O <=> Thioredoxin + CDP (R02024, EC 1.17.4.1). Catalysed by ribonucleoside-diphosphate reductase alpha chain: LM6179_02931; ribonucleoside-diphosphate reductase beta chain: LM6179_02930.
6. dCDP => dCTP. ATP + dCDP <=> ADP + dCTP (R02326, EC 2.7.4.6). Catalysed by nucleoside-diphosphate kinase: ndk.
7. New starting compound: UDP => dUDP. dUDP + Thioredoxin disulfide + H2O <=> Thioredoxin + UDP (R02018, EC 1.17.4.1). Catalysed by ribonucleoside-diphosphate reductase alpha chain: LM6179_02931; ribonucleoside-diphosphate reductase beta chain: LM6179_02930.
8. dUDP => dUTP. ATP + dUDP <=> ADP + dUTP (R02331, EC 2.7.4.6). Catalysed by nucleoside-diphosphate kinase: ndk.

[Guanine ribonucleotide degradation, GMP => Urate (module M00959, partly present)]
1. GMP => Guanosine. GMP + H2O <=> Guanosine + Orthophosphate (R01227, EC 3.1.3.5). Catalysed by 5'-nucleotidase: LM6179_00424.
2. Guanosine <=> Guanine. Guanosine + Orthophosphate <=> Guanine + alpha-D-Ribose 1-phosphate (R02147, EC 2.4.2.1). Catalysed by purine-nucleoside phosphorylase: LM6179_02723; purine-nucleoside phosphorylase: deoD (LM6179_02626).
3. Guanine => Xanthine. Reaction R01676. No gene is listed for this step.
4. Xanthine => Urate. Reaction R02103 or R02107. No gene is listed for this step.

[Further reactions]
* IMP => Inosine. IMP + H2O <=> Inosine + Orthophosphate (R01126, EC 3.1.3.5). Catalysed by 5'-nucleotidase: LM6179_00424.
* AMP => Adenosine. AMP + H2O <=> Adenosine + Orthophosphate (R00183, EC 3.1.3.5). Catalysed by 5'-nucleotidase: LM6179_00424.
* Inosine <=> Hypoxanthine. Inosine + Orthophosphate <=> Hypoxanthine + alpha-D-Ribose 1-phosphate (R01863, EC 2.4.2.1). Catalysed by purine-nucleoside phosphorylase: LM6179_02723; purine-nucleoside phosphorylase: deoD.
* D-Ribose 5-phosphate => 5-Phospho-alpha-D-ribose 1-diphosphate. ATP + D-Ribose 5-phosphate <=> AMP + 5-Phospho-alpha-D-ribose 1-diphosphate (R01049, EC 2.7.6.1). Catalysed by ribose-phosphate pyrophosphokinase: LM6179_00489, LM6179_00806.
* 1-(5'-Phosphoribosyl)-5-amino-4-imidazolecarboxamide <=> 5-Amino-4-imidazolecarboxyamide. 1-(5'-Phosphoribosyl)-5-amino-4-imidazolecarboxamide + Diphosphate <=> 5-Amino-4-imidazolecarboxyamide + 5-Phospho-alpha-D-ribose 1-diphosphate (R04378, EC 2.4.2.7). Catalysed by adenine phosphoribosyltransferase: LM6179_02270.
* Adenine => Hypoxanthine. Adenine + H2O <=> Hypoxanthine + Ammonia (R01244, EC 3.5.4.2). Catalysed by adenine deaminase: ade (LM6179_02502).
* Hypoxanthine => IMP. IMP + Diphosphate <=> Hypoxanthine + 5-Phospho-alpha-D-ribose 1-diphosphate (R01132, EC 2.4.2.8). Catalysed by bifunctional protein TilS/HprT: LM6179_00509.
* Adenine <=> Deoxyadenosine. Deoxyadenosine + Orthophosphate <=> Adenine + 2-Deoxy-D-ribose 1-phosphate (R02557, EC 2.4.2.1). Catalysed by purine-nucleoside phosphorylase: LM6179_02723; purine-nucleoside phosphorylase: deoD.
* dAMP <=> dADP. ATP + dAMP <=> ADP + dADP (R01547, EC 2.7.4.3). Catalysed by adenylate kinase: LM6179_00022.
* dAMP <=> Deoxyadenosine. dAMP + H2O <=> Deoxyadenosine + Orthophosphate (R02088, EC 3.1.3.5). Catalysed by 5'-nucleotidase: LM6179_00424.
* Deoxyinosine <=> Hypoxanthine. Deoxyinosine + Orthophosphate <=> Hypoxanthine + 2-Deoxy-D-ribose 1-phosphate (R02748, EC 2.4.2.1). Catalysed by purine-nucleoside phosphorylase: LM6179_02723; purine-nucleoside phosphorylase: deoD.
* AMP <=> Adenine. AMP + Diphosphate <=> Adenine + 5-Phospho-alpha-D-ribose 1-diphosphate (R00190, EC 2.4.2.7). Catalysed by adenine phosphoribosyltransferase: LM6179_02270.
* Adenosine <=> Adenine. Adenosine + Orthophosphate <=> Adenine + alpha-D-Ribose 1-phosphate (R01561, EC 2.4.2.1). Catalysed by purine-nucleoside phosphorylase: LM6179_02723; purine-nucleoside phosphorylase: deoD.
* Xanthine => Xanthosine 5'-phosphate. Xanthosine 5'-phosphate + Diphosphate <=> Xanthine + 5-Phospho-alpha-D-ribose 1-diphosphate (R02142, EC 2.4.2.22, 2.4.2.8). Catalysed by xanthine phosphoribosyltransferase: LM6179_02654; bifunctional protein TilS/HprT: LM6179_00509.
* Xanthosine 5'-phosphate => Xanthosine. Xanthosine 5'-phosphate + H2O <=> Xanthosine + Orthophosphate (R02719, EC 3.1.3.5). Catalysed by 5'-nucleotidase: LM6179_00424.
* Xanthosine <=> Xanthine. Xanthosine + Orthophosphate <=> Xanthine + alpha-D-Ribose 1-phosphate (R02297, EC 2.4.2.1). Catalysed by purine-nucleoside phosphorylase: LM6179_02723; purine-nucleoside phosphorylase: deoD.
* Carbamoyl phosphate => HCO3- + Ammonia. ATP + Ammonia + HCO3- <=> ADP + Carbamoyl phosphate + H2O (R00150, EC 2.7.2.2). Catalysed by carbamate kinase: arcC (LM6179_00318).
* ATP => dATP. ATP + Formate <=> dATP + CO2 + H2O (R11634, EC 1.1.98.6). Catalysed by ribonucleoside-triphosphate reductase (formate): nrdD (LM6179_00584).
* Guanine => GMP. GMP + Diphosphate <=> Guanine + 5-Phospho-alpha-D-ribose 1-diphosphate (R01229, EC 2.4.2.22, 2.4.2.8). Catalysed by xanthine phosphoribosyltransferase: LM6179_02654; bifunctional protein TilS/HprT: LM6179_00509.
* dGTP => dGMP. dGTP + H2O <=> dGMP + Diphosphate (R01855, EC 3.6.1.-). Catalysed by XTP/dITP diphosphohydrolase: LM6179_01547.
* dGMP <=> Deoxyguanosine. dGMP + H2O <=> Deoxyguanosine + Orthophosphate (R01968, EC 3.1.3.5). Catalysed by 5'-nucleotidase: LM6179_00424.
* dGMP <=> dGDP. ATP + dGMP <=> ADP + dGDP (R02090, EC 2.7.4.8). Catalysed by guanylate kinase: gmk.
* N6-Succino-2-amino-2'-deoxyadenylate => dZMP. N6-Succino-2-amino-2'-deoxyadenylate <=> dZMP + Fumarate (R12851, EC 4.3.2.2). Catalysed by adenylosuccinate lyase: purB.
* dZMP => dZDP. dZMP + ATP <=> dZDP + ADP (R12852, EC 2.7.4.8). Catalysed by guanylate kinase: gmk.
* dZDP => dZTP. dZDP + ATP <=> dZTP + ADP (R12853, EC 2.7.4.6). Catalysed by nucleoside-diphosphate kinase: ndk.
* Deoxyguanosine <=> Guanine. Deoxyguanosine + Orthophosphate <=> Guanine + 2-Deoxy-D-ribose 1-phosphate (R01969, EC 2.4.2.1). Catalysed by purine-nucleoside phosphorylase: LM6179_02723; purine-nucleoside phosphorylase: deoD.
* dGTP => Deoxyguanosine. dGTP + H2O <=> Deoxyguanosine + Triphosphate (R01856, EC 3.1.5.1). Catalysed by dGTPase: LM6179_00068, LM6179_00069.
* GTP => Guanosine 3'-diphosphate 5'-triphosphate. ATP + GTP <=> AMP + Guanosine 3'-diphosphate 5'-triphosphate (R00429, EC 2.7.6.5). Catalysed by GTP diphosphokinase / guanosine-3',5'-bis(diphosphate) 3'-diphosphatase: LM6179_02269; GTP pyrophosphokinase: LM6179_01115, LM6179_01283.
* Guanosine 3',5'-bis(diphosphate) <=> GDP. Guanosine 3',5'-bis(diphosphate) + H2O <=> GDP + Diphosphate (R00336, EC 3.1.7.2). Catalysed by GTP diphosphokinase / guanosine-3',5'-bis(diphosphate) 3'-diphosphatase: LM6179_02269.
* GTP => dGTP. GTP + Formate <=> dGTP + CO2 + H2O (R11633, EC 1.1.98.6). Catalysed by ribonucleoside-triphosphate reductase (formate): nrdD.
* IDP <=> ITP. ATP + IDP <=> ADP + ITP (R00722, EC 2.7.4.6). Catalysed by nucleoside-diphosphate kinase: ndk.
* ITP => IMP. ITP + H2O <=> IMP + Diphosphate (R00720, EC 3.6.1.66). Catalysed by XTP/dITP diphosphohydrolase: LM6179_01547.
* ADP-ribose => D-Ribose 5-phosphate. ADP-ribose + H2O <=> AMP + D-Ribose 5-phosphate (R01054, EC 3.6.1.13, 3.6.1.-). Catalysed by ADP-ribose diphosphatase: LM6179_02735.
* alpha-D-Ribose 1-phosphate <=> D-Ribose 5-phosphate (R01057, EC 5.4.2.2, 5.4.2.7). Catalysed by phosphoglucomutase: LM6179_01729; phosphopentomutase: deoB (LM6179_02724).
* XTP => Xanthosine 5'-phosphate. XTP + H2O <=> Xanthosine 5'-phosphate + Diphosphate (R02720, EC 3.6.1.66). Catalysed by XTP/dITP diphosphohydrolase: LM6179_01547.
* dIDP <=> dITP. ATP + dIDP <=> ADP + dITP (R03530, EC 2.7.4.6). Catalysed by nucleoside-diphosphate kinase: ndk.
* dITP => 2'-Deoxyinosine 5'-phosphate. dITP + H2O <=> 2'-Deoxyinosine 5'-phosphate + Diphosphate (R03531, EC 3.6.1.66). Catalysed by XTP/dITP diphosphohydrolase: LM6179_01547.
* 2',3'-Cyclic AMP => 3'-AMP. 2',3'-Cyclic AMP + H2O <=> 3'-AMP (R03537, EC 3.1.4.16). Catalysed by 2',3'-cyclic-nucleotide 2'-phosphodiesterase: LM6179_02145.
* 2',3'-Cyclic GMP => Guanosine 3'-phosphate. 2',3'-Cyclic GMP + H2O <=> Guanosine 3'-phosphate (R05135, EC 3.1.4.16). Catalysed by 2',3'-cyclic-nucleotide 2'-phosphodiesterase: LM6179_02145.

[Other genes on the map]
* LM6179_00842: Zn-dependent hydrolase [K06016; EC 3.5.1.6, 3.5.1.87]

[Modules complete in this genome]
* De novo purine biosynthesis, PRPP + glutamine => IMP (M00048)
* Adenine ribonucleotide biosynthesis, IMP => ADP,ATP (M00049)
* Guanine ribonucleotide biosynthesis, IMP => GDP,GTP (M00050)
* Deoxyribonucleotide biosynthesis, ADP/GDP/CDP/UDP => dATP/dGTP/dCTP/dUTP (M00053)
* PRPP biosynthesis, ribose-5P => PRPP (M00005)
